Sulfur metabolism in Leptospira alexanderi
Subsystem of 100053.8 (emmamglass/ProbioticsAndWomensHealth), a genome-scale metabolic model of Leptospira alexanderi. It holds 6 reactions and 5 genes.
The model file names no subsystems; reactions are grouped by the subsystem or pathway that their identifiers have in BiGG, VMH, KEGG or MetaCyc, so a group may be only a fragment of its pathway.
The model names genes by KEGG entries, such as clg:Calag_1231. These are probably homologs, not this organism's own genes.

reaction | equation | compartment | EC | gene rule | PMID
thiosulfate:6-decylubiquinone oxidoreductase | Decylubiquinone + 2 H2S2O3 <=> Decylubiquinol + Tetrathionate | cytosol | 1.8.5.2 | clg:Calag_1231 | -
Phosphoadenylyl-Sulfate Reductase (Thioredoxin) | 3-phosphoadenylylsulfate + trdrd <=> Adenosine 3-5-bisphosphate + Sulfite + H+ + trdox | cytosol | 1.8.4.8 | lst:LSS_08254 | -
Sulfite Reductase (Ferredoxin) | 6 H+ + Sulfite + 6 Reducedferredoxin <=> 3 H2O + H2S + 6 Oxidizedferredoxin | cytosol | 1.8.7.1 | lmay:DPV73_06480 | -
thiosulfate:cyanide sulfurtranserase | HCN + H2S2O3 <=> Thiocyanate + H+ + Sulfite | cytosol | 2.8.1.1 | lwl:FHG68_05875 | -
alkanesulfonate, reduced-FMN:oxygen oxidoreductase | Alkanesulfonate + O2 + FMNH2 <=> H2O + FMN + Sulfite + RCHO | cytosol | 1.14.14.5 | ter:Tery_3252 | -
L-Homocysteine Hydrogen-Sulfide-Lyase (Deaminating; 2-Oxobutanoate-Forming) | H2O + Homocysteine => NH3 + H+ + 2-Oxobutyrate + H2S | cytosol | 4.4.1.2 | - | -

Genes: clg:Calag_1231, lst:LSS_08254, lmay:DPV73_06480, lwl:FHG68_05875, ter:Tery_3252